modelKMX_hLF (edkerk/pcSecYeastSpecies): Exchange and demand reactions (part 6 of 7)
Organism: an organism or community that the file does not name
10906 reactions.

Boundary reactions, cytoplasm, leaves the system: r 1570 3 rvs complex; r 1570 4 fwd complex; r 1570 4 rvs complex; r 1570 5 fwd complex; r 1570 5 rvs complex; r 1570 6 fwd complex; r 1570 6 rvs complex; r 1570 7 fwd complex; r 1570 7 rvs complex; r 1571 1 fwd complex; r 1571 1 rvs complex; r 1571 2 fwd complex; r 1571 2 rvs complex; r 1571 3 fwd complex; r 1571 3 rvs complex; r 1571 4 fwd complex; r 1571 4 rvs complex; r 1571 5 fwd complex; r 1571 5 rvs complex; r 1571 6 fwd complex; r 1571 6 rvs complex; r 1571 7 fwd complex; r 1571 7 rvs complex; r 1572 complex; r 1573 1 fwd complex; r 1573 1 rvs complex; r 1573 2 fwd complex; r 1573 2 rvs complex; r 1573 3 fwd complex; r 1573 3 rvs complex; r 1573 4 fwd complex; r 1573 4 rvs complex; r 1573 5 fwd complex; r 1573 5 rvs complex; r 1573 6 fwd complex; r 1573 6 rvs complex; r 1578 fwd complex; r 1578 rvs complex; r 1579 complex; r 1580 1 fwd complex; r 1580 1 rvs complex; r 1580 2 fwd complex; r 1580 2 rvs complex; r 1580 3 fwd complex; r 1580 3 rvs complex; r 1580 4 fwd complex; r 1580 4 rvs complex; r 1580 5 fwd complex; r 1580 5 rvs complex; r 1580 6 fwd complex; r 1580 6 rvs complex; r 1580 7 fwd complex; r 1580 7 rvs complex; r 1581 fwd complex; r 1581 rvs complex; r 1582 fwd complex; r 1582 rvs complex; r 1583 complex; r 1584 10 fwd complex; r 1584 10 rvs complex; r 1584 11 fwd complex; r 1584 11 rvs complex; r 1584 12 fwd complex; r 1584 12 rvs complex; r 1584 13 fwd complex; r 1584 13 rvs complex; r 1584 14 fwd complex; r 1584 14 rvs complex; r 1584 1 fwd complex; r 1584 1 rvs complex; r 1584 2 fwd complex; r 1584 2 rvs complex; r 1584 3 fwd complex; r 1584 3 rvs complex; r 1584 4 fwd complex; r 1584 4 rvs complex; r 1584 5 fwd complex; r 1584 5 rvs complex; r 1584 6 fwd complex; r 1584 6 rvs complex; r 1584 7 fwd complex; r 1584 7 rvs complex; r 1584 8 fwd complex; r 1584 8 rvs complex; r 1584 9 fwd complex; r 1584 9 rvs complex; r 1585 10 fwd complex; r 1585 10 rvs complex; r 1585 11 fwd complex; r 1585 11 rvs complex; r 1585 12 fwd complex; r 1585 12 rvs complex; r 1585 13 fwd complex; r 1585 13 rvs complex; r 1585 14 fwd complex; r 1585 14 rvs complex; r 1585 15 fwd complex; r 1585 15 rvs complex; r 1585 16 fwd complex; r 1585 16 rvs complex; r 1585 17 fwd complex; r 1585 17 rvs complex; r 1585 18 fwd complex; r 1585 18 rvs complex; r 1585 19 fwd complex; r 1585 19 rvs complex; r 1585 1 fwd complex; r 1585 1 rvs complex; r 1585 20 fwd complex; r 1585 20 rvs complex; r 1585 21 fwd complex; r 1585 21 rvs complex; r 1585 22 fwd complex; r 1585 22 rvs complex; r 1585 23 fwd complex; r 1585 23 rvs complex; r 1585 24 fwd complex; r 1585 24 rvs complex; r 1585 25 fwd complex; r 1585 25 rvs complex; r 1585 26 fwd complex; r 1585 26 rvs complex; r 1585 27 fwd complex; r 1585 27 rvs complex; r 1585 2 fwd complex; r 1585 2 rvs complex; r 1585 3 fwd complex; r 1585 3 rvs complex; r 1585 4 fwd complex; r 1585 4 rvs complex; r 1585 5 fwd complex; r 1585 5 rvs complex; r 1585 6 fwd complex; r 1585 6 rvs complex; r 1585 7 fwd complex; r 1585 7 rvs complex; r 1585 8 fwd complex; r 1585 8 rvs complex; r 1585 9 fwd complex; r 1585 9 rvs complex; r 1586 10 fwd complex; r 1586 10 rvs complex; r 1586 11 fwd complex; r 1586 11 rvs complex; r 1586 12 fwd complex; r 1586 12 rvs complex; r 1586 13 fwd complex; r 1586 13 rvs complex; r 1586 14 fwd complex; r 1586 14 rvs complex.

Boundary reactions, cytoplasm, leaves the system: r 1586 15 fwd complex; r 1586 15 rvs complex; r 1586 16 fwd complex; r 1586 16 rvs complex; r 1586 17 fwd complex; r 1586 17 rvs complex; r 1586 18 fwd complex; r 1586 18 rvs complex; r 1586 19 fwd complex; r 1586 19 rvs complex; r 1586 1 fwd complex; r 1586 1 rvs complex; r 1586 20 fwd complex; r 1586 20 rvs complex; r 1586 21 fwd complex; r 1586 21 rvs complex; r 1586 22 fwd complex; r 1586 22 rvs complex; r 1586 23 fwd complex; r 1586 23 rvs complex; r 1586 24 fwd complex; r 1586 24 rvs complex; r 1586 25 fwd complex; r 1586 25 rvs complex; r 1586 2 fwd complex; r 1586 2 rvs complex; r 1586 3 fwd complex; r 1586 3 rvs complex; r 1586 4 fwd complex; r 1586 4 rvs complex; r 1586 5 fwd complex; r 1586 5 rvs complex; r 1586 6 fwd complex; r 1586 6 rvs complex; r 1586 7 fwd complex; r 1586 7 rvs complex; r 1586 8 fwd complex; r 1586 8 rvs complex; r 1586 9 fwd complex; r 1586 9 rvs complex; r 1588 10 fwd complex; r 1588 10 rvs complex; r 1588 11 fwd complex; r 1588 11 rvs complex; r 1588 12 fwd complex; r 1588 12 rvs complex; r 1588 13 fwd complex; r 1588 13 rvs complex; r 1588 14 fwd complex; r 1588 14 rvs complex; r 1588 15 fwd complex; r 1588 15 rvs complex; r 1588 16 fwd complex; r 1588 16 rvs complex; r 1588 17 fwd complex; r 1588 17 rvs complex; r 1588 18 fwd complex; r 1588 18 rvs complex; r 1588 19 fwd complex; r 1588 19 rvs complex; r 1588 1 fwd complex; r 1588 1 rvs complex; r 1588 20 fwd complex; r 1588 20 rvs complex; r 1588 21 fwd complex; r 1588 21 rvs complex; r 1588 22 fwd complex; r 1588 22 rvs complex; r 1588 23 fwd complex; r 1588 23 rvs complex; r 1588 24 fwd complex; r 1588 24 rvs complex; r 1588 25 fwd complex; r 1588 25 rvs complex; r 1588 26 fwd complex; r 1588 26 rvs complex; r 1588 27 fwd complex; r 1588 27 rvs complex; r 1588 2 fwd complex; r 1588 2 rvs complex; r 1588 3 fwd complex; r 1588 3 rvs complex; r 1588 4 fwd complex; r 1588 4 rvs complex; r 1588 5 fwd complex; r 1588 5 rvs complex; r 1588 6 fwd complex; r 1588 6 rvs complex; r 1588 7 fwd complex; r 1588 7 rvs complex; r 1588 8 fwd complex; r 1588 8 rvs complex; r 1588 9 fwd complex; r 1588 9 rvs complex; r 1589 10 fwd complex; r 1589 10 rvs complex; r 1589 11 fwd complex; r 1589 11 rvs complex; r 1589 12 fwd complex; r 1589 12 rvs complex; r 1589 13 fwd complex; r 1589 13 rvs complex; r 1589 14 fwd complex; r 1589 14 rvs complex; r 1589 15 fwd complex; r 1589 15 rvs complex; r 1589 16 fwd complex; r 1589 16 rvs complex; r 1589 17 fwd complex; r 1589 17 rvs complex; r 1589 18 fwd complex; r 1589 18 rvs complex; r 1589 19 fwd complex; r 1589 19 rvs complex; r 1589 1 fwd complex; r 1589 1 rvs complex; r 1589 20 fwd complex; r 1589 20 rvs complex; r 1589 21 fwd complex; r 1589 21 rvs complex; r 1589 22 fwd complex; r 1589 22 rvs complex; r 1589 23 fwd complex; r 1589 23 rvs complex; r 1589 24 fwd complex; r 1589 24 rvs complex; r 1589 25 fwd complex; r 1589 25 rvs complex; r 1589 2 fwd complex; r 1589 2 rvs complex; r 1589 3 fwd complex; r 1589 3 rvs complex; r 1589 4 fwd complex; r 1589 4 rvs complex; r 1589 5 fwd complex; r 1589 5 rvs complex; r 1589 6 fwd complex; r 1589 6 rvs complex; r 1589 7 fwd complex; r 1589 7 rvs complex; r 1589 8 fwd complex; r 1589 8 rvs complex; r 1589 9 fwd complex; r 1589 9 rvs complex; r 1590 10 fwd complex; r 1590 10 rvs complex; r 1590 11 fwd complex; r 1590 11 rvs complex; r 1590 12 fwd complex; r 1590 12 rvs complex.

Boundary reactions, cytoplasm, leaves the system: r 1590 13 fwd complex; r 1590 13 rvs complex; r 1590 14 fwd complex; r 1590 14 rvs complex; r 1590 15 fwd complex; r 1590 15 rvs complex; r 1590 16 fwd complex; r 1590 16 rvs complex; r 1590 17 fwd complex; r 1590 17 rvs complex; r 1590 18 fwd complex; r 1590 18 rvs complex; r 1590 19 fwd complex; r 1590 19 rvs complex; r 1590 1 fwd complex; r 1590 1 rvs complex; r 1590 20 fwd complex; r 1590 20 rvs complex; r 1590 21 fwd complex; r 1590 21 rvs complex; r 1590 22 fwd complex; r 1590 22 rvs complex; r 1590 23 fwd complex; r 1590 23 rvs complex; r 1590 24 fwd complex; r 1590 24 rvs complex; r 1590 25 fwd complex; r 1590 25 rvs complex; r 1590 2 fwd complex; r 1590 2 rvs complex; r 1590 3 fwd complex; r 1590 3 rvs complex; r 1590 4 fwd complex; r 1590 4 rvs complex; r 1590 5 fwd complex; r 1590 5 rvs complex; r 1590 6 fwd complex; r 1590 6 rvs complex; r 1590 7 fwd complex; r 1590 7 rvs complex; r 1590 8 fwd complex; r 1590 8 rvs complex; r 1590 9 fwd complex; r 1590 9 rvs complex; r 1591 1 fwd complex; r 1591 1 rvs complex; r 1591 2 fwd complex; r 1591 2 rvs complex; r 1591 3 fwd complex; r 1591 3 rvs complex; r 1591 4 fwd complex; r 1591 4 rvs complex; r 1592 complex; r 1593 complex; r 1594 fwd complex; r 1594 rvs complex; r 1595 complex; r 1596 fwd complex; r 1596 rvs complex; r 1601 fwd complex; r 1601 rvs complex; r 1602 fwd complex; r 1602 rvs complex; r 1603 complex; r 1607 fwd complex; r 1607 rvs complex; r 1608 1 fwd complex; r 1608 1 rvs complex; r 1608 2 fwd complex; r 1608 2 rvs complex; r 1608 3 fwd complex; r 1608 3 rvs complex; r 1608 4 fwd complex; r 1608 4 rvs complex; r 1608 5 fwd complex; r 1608 5 rvs complex; r 1608 6 fwd complex; r 1608 6 rvs complex; r 1608 7 fwd complex; r 1608 7 rvs complex; r 1608 8 fwd complex; r 1608 8 rvs complex; r 1608 9 fwd complex; r 1608 9 rvs complex; r 1609 complex; r 1610 1 fwd complex; r 1610 1 rvs complex; r 1610 2 fwd complex; r 1610 2 rvs complex; r 1610 3 fwd complex; r 1610 3 rvs complex; r 1610 4 fwd complex; r 1610 4 rvs complex; r 1610 5 fwd complex; r 1610 5 rvs complex; r 1610 6 fwd complex; r 1610 6 rvs complex; r 1610 7 fwd complex; r 1610 7 rvs complex; r 1615 complex; r 1616 fwd complex; r 1616 rvs complex; r 1619 fwd complex; r 1619 rvs complex; r 1620 complex; r 1621 fwd complex; r 1621 rvs complex; r 1623 complex; r 1624 1 fwd complex; r 1624 1 rvs complex; r 1624 2 fwd complex; r 1624 2 rvs complex; r 1624 3 fwd complex; r 1624 3 rvs complex; r 1624 4 fwd complex; r 1624 4 rvs complex; r 1624 5 fwd complex; r 1624 5 rvs complex; r 1624 6 fwd complex; r 1624 6 rvs complex; r 1625 1 fwd complex; r 1625 1 rvs complex; r 1625 2 fwd complex; r 1625 2 rvs complex; r 1627 1 complex; r 1627 2 complex; r 1627 3 complex; r 1627 4 complex; r 1627 5 complex; r 1627 6 complex; r 1628 fwd complex; r 1628 rvs complex; r 1629 complex; r 1630 fwd complex; r 1630 rvs complex; r 1631 10 fwd complex; r 1631 10 rvs complex; r 1631 11 fwd complex; r 1631 11 rvs complex; r 1631 12 fwd complex; r 1631 12 rvs complex; r 1631 1 fwd complex; r 1631 1 rvs complex; r 1631 2 fwd complex; r 1631 2 rvs complex; r 1631 3 fwd complex; r 1631 3 rvs complex; r 1631 4 fwd complex; r 1631 4 rvs complex; r 1631 5 fwd complex.

Boundary reactions, cytoplasm, leaves the system: r 1631 5 rvs complex; r 1631 6 fwd complex; r 1631 6 rvs complex; r 1631 7 fwd complex; r 1631 7 rvs complex; r 1631 8 fwd complex; r 1631 8 rvs complex; r 1631 9 fwd complex; r 1631 9 rvs complex; r 1639 1 fwd complex; r 1639 1 rvs complex; r 1639 2 fwd complex; r 1639 2 rvs complex; r 1639 3 fwd complex; r 1639 3 rvs complex; r 1639 4 fwd complex; r 1639 4 rvs complex; r 1639 5 fwd complex; r 1639 5 rvs complex; r 1639 6 fwd complex; r 1639 6 rvs complex; r 1639 7 fwd complex; r 1639 7 rvs complex; r 1640 fwd complex; r 1640 rvs complex; r 1641 complex; r 1643 10 fwd complex; r 1643 10 rvs complex; r 1643 11 fwd complex; r 1643 11 rvs complex; r 1643 12 fwd complex; r 1643 12 rvs complex; r 1643 13 fwd complex; r 1643 13 rvs complex; r 1643 14 fwd complex; r 1643 14 rvs complex; r 1643 1 fwd complex; r 1643 1 rvs complex; r 1643 2 fwd complex; r 1643 2 rvs complex; r 1643 3 fwd complex; r 1643 3 rvs complex; r 1643 4 fwd complex; r 1643 4 rvs complex; r 1643 5 fwd complex; r 1643 5 rvs complex; r 1643 6 fwd complex; r 1643 6 rvs complex; r 1643 7 fwd complex; r 1643 7 rvs complex; r 1643 8 fwd complex; r 1643 8 rvs complex; r 1643 9 fwd complex; r 1643 9 rvs complex; r 1644 10 fwd complex; r 1644 10 rvs complex; r 1644 11 fwd complex; r 1644 11 rvs complex; r 1644 12 fwd complex; r 1644 12 rvs complex; r 1644 13 fwd complex; r 1644 13 rvs complex; r 1644 1 fwd complex; r 1644 1 rvs complex; r 1644 2 fwd complex; r 1644 2 rvs complex; r 1644 3 fwd complex; r 1644 3 rvs complex; r 1644 4 fwd complex; r 1644 4 rvs complex; r 1644 5 fwd complex; r 1644 5 rvs complex; r 1644 6 fwd complex; r 1644 6 rvs complex; r 1644 7 fwd complex; r 1644 7 rvs complex; r 1644 8 fwd complex; r 1644 8 rvs complex; r 1644 9 fwd complex; r 1644 9 rvs complex; r 1645 1 complex; r 1645 2 complex; r 1645 3 complex; r 1645 4 complex; r 1645 5 complex; r 1645 6 complex; r 1646 1 fwd complex; r 1646 1 rvs complex; r 1646 2 fwd complex; r 1646 2 rvs complex; r 1646 3 fwd complex; r 1646 3 rvs complex; r 1646 4 fwd complex; r 1646 4 rvs complex; r 1646 5 fwd complex; r 1646 5 rvs complex; r 1646 6 fwd complex; r 1646 6 rvs complex; r 1646 7 fwd complex; r 1646 7 rvs complex; r 1647 fwd complex; r 1647 rvs complex; r 1648 complex; r 1649 fwd complex; r 1649 rvs complex; r 1650 complex; r 1652 1 complex; r 1652 2 complex; r 1652 3 complex; r 1652 4 complex; r 1652 5 complex; r 1652 6 complex; r 1653 1 fwd complex; r 1653 1 rvs complex; r 1653 2 fwd complex; r 1653 2 rvs complex; r 1653 3 fwd complex; r 1653 3 rvs complex; r 1653 4 fwd complex; r 1653 4 rvs complex; r 1653 5 fwd complex; r 1653 5 rvs complex; r 1653 6 fwd complex; r 1653 6 rvs complex; r 1653 7 fwd complex; r 1653 7 rvs complex; r 1654 fwd complex; r 1654 rvs complex; r 1655 complex; r 1656 1 complex; r 1656 2 complex; r 1656 3 complex; r 1656 4 complex; r 1656 5 complex; r 1656 6 complex; r 1658 10 fwd complex; r 1658 10 rvs complex; r 1658 11 fwd complex; r 1658 11 rvs complex; r 1658 12 fwd complex; r 1658 12 rvs complex; r 1658 13 fwd complex; r 1658 13 rvs complex; r 1658 1 fwd complex; r 1658 1 rvs complex; r 1658 2 fwd complex; r 1658 2 rvs complex; r 1658 3 fwd complex; r 1658 3 rvs complex; r 1658 4 fwd complex.

Boundary reactions, cytoplasm, leaves the system: r 1658 4 rvs complex; r 1658 5 fwd complex; r 1658 5 rvs complex; r 1658 6 fwd complex; r 1658 6 rvs complex; r 1658 7 fwd complex; r 1658 7 rvs complex; r 1658 8 fwd complex; r 1658 8 rvs complex; r 1658 9 fwd complex; r 1658 9 rvs complex; r 1659 fwd complex; r 1659 rvs complex; r 1660 fwd complex; r 1660 rvs complex; r 1661 10 fwd complex; r 1661 10 rvs complex; r 1661 11 fwd complex; r 1661 11 rvs complex; r 1661 12 fwd complex; r 1661 12 rvs complex; r 1661 13 fwd complex; r 1661 13 rvs complex; r 1661 1 fwd complex; r 1661 1 rvs complex; r 1661 2 fwd complex; r 1661 2 rvs complex; r 1661 3 fwd complex; r 1661 3 rvs complex; r 1661 4 fwd complex; r 1661 4 rvs complex; r 1661 5 fwd complex; r 1661 5 rvs complex; r 1661 6 fwd complex; r 1661 6 rvs complex; r 1661 7 fwd complex; r 1661 7 rvs complex; r 1661 8 fwd complex; r 1661 8 rvs complex; r 1661 9 fwd complex; r 1661 9 rvs complex; r 1662 complex; r 1663 fwd complex; r 1663 rvs complex; r 1666 10 fwd complex; r 1666 10 rvs complex; r 1666 11 fwd complex; r 1666 11 rvs complex; r 1666 12 fwd complex; r 1666 12 rvs complex; r 1666 13 fwd complex; r 1666 13 rvs complex; r 1666 1 fwd complex; r 1666 1 rvs complex; r 1666 2 fwd complex; r 1666 2 rvs complex; r 1666 3 fwd complex; r 1666 3 rvs complex; r 1666 4 fwd complex; r 1666 4 rvs complex; r 1666 5 fwd complex; r 1666 5 rvs complex; r 1666 6 fwd complex; r 1666 6 rvs complex; r 1666 7 fwd complex; r 1666 7 rvs complex; r 1666 8 fwd complex; r 1666 8 rvs complex; r 1666 9 fwd complex; r 1666 9 rvs complex; r 1667 fwd complex; r 1667 rvs complex; r 1668 1 fwd complex; r 1668 1 rvs complex; r 1668 2 fwd complex; r 1668 2 rvs complex; r 1668 3 fwd complex; r 1668 3 rvs complex; r 1668 4 fwd complex; r 1668 4 rvs complex; r 1668 5 fwd complex; r 1668 5 rvs complex; r 1668 6 fwd complex; r 1668 6 rvs complex; r 1668 7 fwd complex; r 1668 7 rvs complex; r 1668 8 fwd complex; r 1668 8 rvs complex; r 1669 fwd complex; r 1669 rvs complex; r 1670 complex; r 1671 1 fwd complex; r 1671 1 rvs complex; r 1671 2 fwd complex; r 1671 2 rvs complex; r 1671 3 fwd complex; r 1671 3 rvs complex; r 1671 4 fwd complex; r 1671 4 rvs complex; r 1672 complex; r 1673 1 fwd complex; r 1673 1 rvs complex; r 1673 2 fwd complex; r 1673 2 rvs complex; r 1673 3 fwd complex; r 1673 3 rvs complex; r 1673 4 fwd complex; r 1673 4 rvs complex; r 1673 5 fwd complex; r 1673 5 rvs complex; r 1673 6 fwd complex; r 1673 6 rvs complex; r 1674 fwd complex; r 1674 rvs complex; r 1675 complex; r 1678 1 fwd complex; r 1678 1 rvs complex; r 1678 2 fwd complex; r 1678 2 rvs complex; r 1678 3 fwd complex; r 1678 3 rvs complex; r 1678 4 fwd complex; r 1678 4 rvs complex; r 1678 5 fwd complex; r 1678 5 rvs complex; r 1678 6 fwd complex; r 1678 6 rvs complex; r 1678 7 fwd complex; r 1678 7 rvs complex; r 1679 complex; r 1680 1 complex; r 1680 2 complex; r 1680 3 complex; r 1680 4 complex; r 1680 5 complex; r 1680 6 complex; r 1682 complex; r 1683 fwd complex; r 1683 rvs complex; r 1684 complex; r 1686 fwd complex; r 1686 rvs complex; r 1687 1 fwd complex; r 1687 1 rvs complex; r 1687 2 fwd complex; r 1687 2 rvs complex; r 1687 3 fwd complex; r 1687 3 rvs complex; r 1687 4 fwd complex; r 1687 4 rvs complex.

Boundary reactions, cytoplasm, leaves the system: r 1687 5 fwd complex; r 1687 5 rvs complex; r 1687 6 fwd complex; r 1687 6 rvs complex; r 1687 7 fwd complex; r 1687 7 rvs complex; r 1690 complex; r 1691 fwd complex; r 1691 rvs complex; r 1692 complex; r 1693 fwd complex; r 1693 rvs complex; r 1695 1 fwd complex; r 1695 1 rvs complex; r 1695 2 fwd complex; r 1695 2 rvs complex; r 1695 3 fwd complex; r 1695 3 rvs complex; r 1695 4 fwd complex; r 1695 4 rvs complex; r 1695 5 fwd complex; r 1695 5 rvs complex; r 1695 6 fwd complex; r 1695 6 rvs complex; r 1696 complex; r 1700 1 fwd complex; r 1700 1 rvs complex; r 1700 2 fwd complex; r 1700 2 rvs complex; r 1700 3 fwd complex; r 1700 3 rvs complex; r 1700 4 fwd complex; r 1700 4 rvs complex; r 1700 5 fwd complex; r 1700 5 rvs complex; r 1700 6 fwd complex; r 1700 6 rvs complex; r 1700 7 fwd complex; r 1700 7 rvs complex; r 1700 8 fwd complex; r 1700 8 rvs complex; r 1702 1 fwd complex; r 1702 1 rvs complex; r 1702 2 fwd complex; r 1702 2 rvs complex; r 1702 3 fwd complex; r 1702 3 rvs complex; r 1702 4 fwd complex; r 1702 4 rvs complex; r 1702 5 fwd complex; r 1702 5 rvs complex; r 1702 6 fwd complex; r 1702 6 rvs complex; r 1702 7 fwd complex; r 1702 7 rvs complex; r 1703 1 complex; r 1703 2 complex; r 1703 3 complex; r 1703 4 complex; r 1703 5 complex; r 1703 6 complex; r 1704 complex; r 1705 1 fwd complex; r 1705 1 rvs complex; r 1705 2 fwd complex; r 1705 2 rvs complex; r 1706 1 fwd complex; r 1706 1 rvs complex; r 1706 2 fwd complex; r 1706 2 rvs complex; r 1706 3 fwd complex; r 1706 3 rvs complex; r 1706 4 fwd complex; r 1706 4 rvs complex; r 1706 5 fwd complex; r 1706 5 rvs complex; r 1706 6 fwd complex; r 1706 6 rvs complex; r 1707 fwd complex; r 1707 rvs complex; r 1708 10 fwd complex; r 1708 10 rvs complex; r 1708 1 fwd complex; r 1708 1 rvs complex; r 1708 2 fwd complex; r 1708 2 rvs complex; r 1708 3 fwd complex; r 1708 3 rvs complex; r 1708 4 fwd complex; r 1708 4 rvs complex; r 1708 5 fwd complex; r 1708 5 rvs complex; r 1708 6 fwd complex; r 1708 6 rvs complex; r 1708 7 fwd complex; r 1708 7 rvs complex; r 1708 8 fwd complex; r 1708 8 rvs complex; r 1708 9 fwd complex; r 1708 9 rvs complex; r 1709 complex; r 1711 complex; r 1713 complex; r 1714 fwd complex; r 1714 rvs complex; r 1715 complex; r 1716 complex; r 1717 fwd complex; r 1717 rvs complex; r 1718 complex; r 1719 1 fwd complex; r 1719 1 rvs complex; r 1719 2 fwd complex; r 1719 2 rvs complex; r 1719 3 fwd complex; r 1719 3 rvs complex; r 1719 4 fwd complex; r 1719 4 rvs complex; r 1719 5 fwd complex; r 1719 5 rvs complex; r 1719 6 fwd complex; r 1719 6 rvs complex; r 1719 7 fwd complex; r 1719 7 rvs complex; r 1720 fwd complex; r 1720 rvs complex; r 1722 fwd complex; r 1722 rvs complex; sec RAC complex; sec Sgt2 Get4 Get5 complex; sec Get3 complex; sec Dsk2p Rad23p Png1p Uba1p complex; sec Dsk2p Rad23p Uba1p complex; sec Apl6p Aps3p Apm3p Apl5p Vam3p Clc1p Chc1p Arf1p Swa2p Vps1p complex; sec Gga1p Gga2p Arf1p Apl4p Apl2p Apm1p Aps1p Chc1p Clc1p Pep12p Vps45p Vps5p Swa2p complex; sec Vps4p Vps27p Apl6p Aps3p Apm3p Apl5p Vam3p complex; sec Arf1p Sec3p Sec5p Sec6p Sec8p Sec10p Sec15p Exo70p Exo84p Sec4p Chc1p Clc1p complex; sec Vps1p Chc1p Clc1p complex; Mach_Ribosome_Assembly_Factors_complex[c]; Mach_proteasome_complex[c]; Mach_Ribosome_complex[c]; dummyER_folding; dummyER_sp; dummy.

Boundary reactions, endoplasmic reticulum, leaves the system: KLMA_10005_GPI_G6_M9_misfolding_acc; KLMA_10008_misfolding_acc; KLMA_10009_M9_misfolding_acc; KLMA_10010_misfolding_acc; KLMA_10024_misfolding_acc; KLMA_10032_GPI_G6_M9_misfolding_acc; KLMA_10053_M9_misfolding_acc; KLMA_10071_misfolding_acc; KLMA_10078_OG_M1_M9_misfolding_acc; KLMA_10089_misfolding_acc; KLMA_10106_misfolding_acc; KLMA_10107_misfolding_acc; KLMA_10155_misfolding_acc; KLMA_10159_misfolding_acc; KLMA_10169_M9_misfolding_acc; KLMA_10196_misfolding_acc; KLMA_10216_OG_M1_misfolding_acc; KLMA_10231_OG_M1_M9_misfolding_acc; KLMA_10234_M9_misfolding_acc; KLMA_10244_misfolding_acc; KLMA_10257_M9_misfolding_acc; KLMA_10260_GPI_G6_M9_misfolding_acc; KLMA_10289_OG_M1_M9_misfolding_acc; KLMA_10295_M9_misfolding_acc; KLMA_10298_OG_M1_M9_misfolding_acc; KLMA_10311_OG_M1_M9_misfolding_acc; KLMA_10342_misfolding_acc; KLMA_10350_M9_misfolding_acc; KLMA_10353_misfolding_acc; KLMA_10370_OG_M1_M9_misfolding_acc; KLMA_10386_misfolding_acc; KLMA_10394_misfolding_acc; KLMA_10402_misfolding_acc; KLMA_10475_misfolding_acc; KLMA_10498_M9_misfolding_acc; KLMA_10506_misfolding_acc; KLMA_10508_M9_misfolding_acc; KLMA_10516_M9_misfolding_acc; KLMA_10518_OG_M1_M9_misfolding_acc; KLMA_10519_misfolding_acc; KLMA_10527_OG_M1_M9_misfolding_acc; KLMA_10532_misfolding_acc; KLMA_10545_M9_misfolding_acc; KLMA_10546_M9_misfolding_acc; KLMA_10547_OG_M1_M9_misfolding_acc; KLMA_10559_OG_M1_M9_misfolding_acc; KLMA_10598_misfolding_acc; KLMA_10599_OG_M1_M9_misfolding_acc; KLMA_10635_M9_misfolding_acc; KLMA_10649_M9_misfolding_acc; KLMA_10653_misfolding_acc; KLMA_10654_misfolding_acc; KLMA_10655_misfolding_acc; KLMA_10656_M9_misfolding_acc; KLMA_10658_OG_M1_M9_misfolding_acc; KLMA_10678_misfolding_acc; KLMA_10684_M9_misfolding_acc; KLMA_10689_GPI_G6_M9_misfolding_acc; KLMA_10707_OG_M1_misfolding_acc; KLMA_10710_M9_misfolding_acc; KLMA_10717_misfolding_acc; KLMA_10739_misfolding_acc; KLMA_10762_M9_misfolding_acc; KLMA_10782_OG_M1_misfolding_acc; KLMA_10787_DSB_OG_M1_M9_misfolding_acc; KLMA_10788_misfolding_acc; KLMA_10789_misfolding_acc; KLMA_10811_M9_misfolding_acc; KLMA_10831_M9_misfolding_acc; KLMA_10834_DSB_M9_misfolding_acc; KLMA_10836_misfolding_acc; KLMA_20004_misfolding_acc; KLMA_20008_OG_M1_M9_misfolding_acc; KLMA_20009_misfolding_acc; KLMA_20033_misfolding_acc; KLMA_20048_misfolding_acc; KLMA_20085_GPI_G6_M9_misfolding_acc; KLMA_20093_misfolding_acc; KLMA_20099_misfolding_acc; KLMA_20114_OG_M1_M9_misfolding_acc; KLMA_20129_misfolding_acc; KLMA_20151_M9_misfolding_acc; KLMA_20193_misfolding_acc; KLMA_20202_misfolding_acc; KLMA_20208_misfolding_acc; KLMA_20221_M9_misfolding_acc; KLMA_20258_misfolding_acc; KLMA_20262_misfolding_acc; KLMA_20272_OG_M1_M9_misfolding_acc; KLMA_20284_M9_misfolding_acc; KLMA_20308_misfolding_acc; KLMA_20319_M9_misfolding_acc; KLMA_20323_misfolding_acc; KLMA_20326_misfolding_acc; KLMA_20366_M9_misfolding_acc; KLMA_20368_misfolding_acc; KLMA_20402_M9_misfolding_acc; KLMA_20405_M9_misfolding_acc; KLMA_20423_M9_misfolding_acc; KLMA_20424_OG_M1_misfolding_acc; KLMA_20433_misfolding_acc; KLMA_20462_misfolding_acc; KLMA_20468_OG_M1_M9_misfolding_acc; KLMA_20471_OG_M1_M9_misfolding_acc; KLMA_20485_M9_misfolding_acc; KLMA_20490_M9_misfolding_acc; KLMA_20505_misfolding_acc; KLMA_20544_misfolding_acc; KLMA_20551_M9_misfolding_acc; KLMA_20580_misfolding_acc; KLMA_20586_misfolding_acc; KLMA_20587_misfolding_acc; KLMA_20592_misfolding_acc; KLMA_20600_M9_misfolding_acc; KLMA_20612_OG_M1_M9_misfolding_acc; KLMA_20626_OG_M1_misfolding_acc; KLMA_20638_misfolding_acc; KLMA_20644_M9_misfolding_acc; KLMA_20657_OG_M1_M9_misfolding_acc; KLMA_20687_OG_M1_M9_misfolding_acc; KLMA_20690_GPI_G6_OG_M1_M9_misfolding_acc; KLMA_20691_M9_misfolding_acc; KLMA_20722_misfolding_acc; KLMA_20731_OG_M1_misfolding_acc; KLMA_20751_M9_misfolding_acc; KLMA_20766_M9_misfolding_acc; KLMA_20779_OG_M1_M9_misfolding_acc; KLMA_20795_misfolding_acc; KLMA_20798_M9_misfolding_acc; KLMA_20811_M9_misfolding_acc; KLMA_20826_OG_M1_M9_misfolding_acc; KLMA_20829_DSB_M9_misfolding_acc; KLMA_20830_misfolding_acc; KLMA_20833_M9_misfolding_acc; KLMA_30001_M9_misfolding_acc; KLMA_30010_misfolding_acc; KLMA_30017_misfolding_acc; KLMA_30019_M9_misfolding_acc; KLMA_30028_OG_M1_M9_misfolding_acc; KLMA_30031_OG_M1_M9_misfolding_acc; KLMA_30034_M9_misfolding_acc; KLMA_30035_misfolding_acc; KLMA_30063_M9_misfolding_acc; KLMA_30073_misfolding_acc; KLMA_30093_M9_misfolding_acc; KLMA_30107_GPI_G6_OG_M1_M9_misfolding_acc; KLMA_30124_GPI_G6_misfolding_acc; KLMA_30152_M9_misfolding_acc; KLMA_30155_misfolding_acc; KLMA_30158_misfolding_acc.

Boundary reactions, endoplasmic reticulum, leaves the system: KLMA_30164_GPI_G6_M9_misfolding_acc; KLMA_30194_M9_misfolding_acc; KLMA_30204_M9_misfolding_acc; KLMA_30208_misfolding_acc; KLMA_30221_misfolding_acc; KLMA_30233_M9_misfolding_acc; KLMA_30234_GPI_G6_M9_misfolding_acc; KLMA_30247_OG_M1_M9_misfolding_acc; KLMA_30267_misfolding_acc; KLMA_30269_M9_misfolding_acc; KLMA_30274_misfolding_acc; KLMA_30276_M9_misfolding_acc; KLMA_30281_M9_misfolding_acc; KLMA_30302_M9_misfolding_acc; KLMA_30305_M9_misfolding_acc; KLMA_30310_misfolding_acc; KLMA_30327_misfolding_acc; KLMA_30348_misfolding_acc; KLMA_30349_OG_M1_M9_misfolding_acc; KLMA_30352_misfolding_acc; KLMA_30357_M9_misfolding_acc; KLMA_30378_OG_M1_M9_misfolding_acc; KLMA_30412_misfolding_acc; KLMA_30418_misfolding_acc; KLMA_30421_misfolding_acc; KLMA_30426_misfolding_acc; KLMA_30430_M9_misfolding_acc; KLMA_30456_OG_M1_misfolding_acc; KLMA_30461_misfolding_acc; KLMA_30468_misfolding_acc; KLMA_30480_misfolding_acc; KLMA_30485_GPI_G6_OG_M1_M9_misfolding_acc; KLMA_30497_misfolding_acc; KLMA_30505_M9_misfolding_acc; KLMA_30509_misfolding_acc; KLMA_30539_M9_misfolding_acc; KLMA_30545_M9_misfolding_acc; KLMA_30583_misfolding_acc; KLMA_30595_misfolding_acc; KLMA_30601_misfolding_acc; KLMA_30607_misfolding_acc; KLMA_30617_M9_misfolding_acc; KLMA_30728_misfolding_acc; KLMA_40003_GPI_G6_OG_M1_M9_misfolding_acc; KLMA_40006_misfolding_acc; KLMA_40009_M9_misfolding_acc; KLMA_40019_M9_misfolding_acc; KLMA_40070_GPI_G6_M9_misfolding_acc; KLMA_40084_M9_misfolding_acc; KLMA_40087_OG_M1_M9_misfolding_acc; KLMA_40096_misfolding_acc; KLMA_40103_misfolding_acc; KLMA_40111_misfolding_acc; KLMA_40123_misfolding_acc; KLMA_40126_M9_misfolding_acc; KLMA_40147_misfolding_acc; KLMA_40152_GPI_G6_M9_misfolding_acc; KLMA_40176_OG_M1_M9_misfolding_acc; KLMA_40179_OG_M1_misfolding_acc; KLMA_40217_OG_M1_M9_misfolding_acc; KLMA_40244_misfolding_acc; KLMA_40245_misfolding_acc; KLMA_40257_M9_misfolding_acc; KLMA_40266_misfolding_acc; KLMA_40267_OG_M1_M9_misfolding_acc; KLMA_40309_misfolding_acc; KLMA_40337_OG_M1_M9_misfolding_acc; KLMA_40343_OG_M1_M9_misfolding_acc; KLMA_40359_OG_M1_M9_misfolding_acc; KLMA_40361_OG_M1_misfolding_acc; KLMA_40368_DSB_OG_M1_M9_misfolding_acc; KLMA_40391_M9_misfolding_acc; KLMA_40417_misfolding_acc; KLMA_40419_misfolding_acc; KLMA_40436_OG_M1_M9_misfolding_acc; KLMA_40445_M9_misfolding_acc; KLMA_40459_misfolding_acc; KLMA_40467_misfolding_acc; KLMA_40468_misfolding_acc; KLMA_40471_GPI_G6_M9_misfolding_acc; KLMA_40486_OG_M1_M9_misfolding_acc; KLMA_40491_OG_M1_M9_misfolding_acc; KLMA_40509_DSB_OG_M1_M9_misfolding_acc; KLMA_40511_OG_M1_misfolding_acc; KLMA_40528_OG_M1_M9_misfolding_acc; KLMA_40537_misfolding_acc; KLMA_40539_GPI_G6_M9_misfolding_acc; KLMA_40569_M9_misfolding_acc; KLMA_40573_misfolding_acc; KLMA_40583_M9_misfolding_acc; KLMA_40592_M9_misfolding_acc; KLMA_40627_M9_misfolding_acc; KLMA_50001_M9_misfolding_acc; KLMA_50020_M9_misfolding_acc; KLMA_50032_OG_M1_M9_misfolding_acc; KLMA_50040_misfolding_acc; KLMA_50049_misfolding_acc; KLMA_50065_misfolding_acc; KLMA_50071_M9_misfolding_acc; KLMA_50073_misfolding_acc; KLMA_50087_misfolding_acc; KLMA_50112_misfolding_acc; KLMA_50118_misfolding_acc; KLMA_50121_OG_M1_M9_misfolding_acc; KLMA_50139_misfolding_acc; KLMA_50144_misfolding_acc; KLMA_50177_M9_misfolding_acc; KLMA_50192_misfolding_acc; KLMA_50195_misfolding_acc; KLMA_50197_misfolding_acc; KLMA_50232_misfolding_acc; KLMA_50233_misfolding_acc; KLMA_50235_M9_misfolding_acc; KLMA_50250_OG_M1_M9_misfolding_acc; KLMA_50267_M9_misfolding_acc; KLMA_50271_misfolding_acc; KLMA_50278_misfolding_acc; KLMA_50284_M9_misfolding_acc; KLMA_50290_M9_misfolding_acc; KLMA_50327_OG_M1_M9_misfolding_acc; KLMA_50332_misfolding_acc; KLMA_50360_misfolding_acc; KLMA_50361_misfolding_acc; KLMA_50362_misfolding_acc; KLMA_50363_misfolding_acc; KLMA_50364_misfolding_acc; KLMA_50368_OG_M1_M9_misfolding_acc; KLMA_50381_M9_misfolding_acc; KLMA_50390_OG_M1_misfolding_acc; KLMA_50396_misfolding_acc; KLMA_50412_M9_misfolding_acc; KLMA_50433_misfolding_acc; KLMA_50434_misfolding_acc; KLMA_50447_misfolding_acc; KLMA_50482_misfolding_acc; KLMA_50506_OG_M1_M9_misfolding_acc; KLMA_50507_misfolding_acc; KLMA_50550_misfolding_acc; KLMA_50573_M9_misfolding_acc; KLMA_50578_misfolding_acc; KLMA_50597_misfolding_acc; KLMA_50609_M9_misfolding_acc; KLMA_50625_misfolding_acc; KLMA_50637_GPI_G6_M9_misfolding_acc; KLMA_60002_M9_misfolding_acc; KLMA_60009_M9_misfolding_acc; KLMA_60036_M9_misfolding_acc; KLMA_60037_GPI_G6_M9_misfolding_acc; KLMA_60040_M9_misfolding_acc; KLMA_60041_M9_misfolding_acc.

Boundary reactions, endoplasmic reticulum, leaves the system: KLMA_60055_M9_misfolding_acc; KLMA_60067_misfolding_acc; KLMA_60070_OG_M1_M9_misfolding_acc; KLMA_60074_misfolding_acc; KLMA_60077_DSB_misfolding_acc; KLMA_60104_misfolding_acc; KLMA_60113_M9_misfolding_acc; KLMA_60164_misfolding_acc; KLMA_60180_M9_misfolding_acc; KLMA_60181_M9_misfolding_acc; KLMA_60187_OG_M1_M9_misfolding_acc; KLMA_60192_misfolding_acc; KLMA_60198_misfolding_acc; KLMA_60221_misfolding_acc; KLMA_60256_M9_misfolding_acc; KLMA_60263_M9_misfolding_acc; KLMA_60275_misfolding_acc; KLMA_60281_GPI_G6_M9_misfolding_acc; KLMA_60294_misfolding_acc; KLMA_60323_M9_misfolding_acc; KLMA_60327_M9_misfolding_acc; KLMA_60338_misfolding_acc; KLMA_60361_M9_misfolding_acc; KLMA_60370_misfolding_acc; KLMA_60414_misfolding_acc; KLMA_60417_M9_misfolding_acc; KLMA_60419_GPI_G6_OG_M1_M9_misfolding_acc; KLMA_60420_DSB_misfolding_acc; KLMA_60426_M9_misfolding_acc; KLMA_60455_OG_M1_M9_misfolding_acc; KLMA_60457_misfolding_acc; KLMA_60465_misfolding_acc; KLMA_60506_misfolding_acc; KLMA_60507_misfolding_acc; KLMA_60515_M9_misfolding_acc; KLMA_60520_M9_misfolding_acc; KLMA_60531_misfolding_acc; KLMA_60542_misfolding_acc; KLMA_60553_OG_M1_misfolding_acc; KLMA_60556_misfolding_acc; KLMA_60558_M9_misfolding_acc; KLMA_70001_M9_misfolding_acc; KLMA_70003_OG_M1_M9_misfolding_acc; KLMA_70007_misfolding_acc; KLMA_70045_OG_M1_M9_misfolding_acc; KLMA_70050_M9_misfolding_acc; KLMA_70083_misfolding_acc; KLMA_70086_M9_misfolding_acc; KLMA_70104_M9_misfolding_acc; KLMA_70145_misfolding_acc; KLMA_70152_OG_M1_M9_misfolding_acc; KLMA_70185_M9_misfolding_acc; KLMA_70186_misfolding_acc; KLMA_70191_OG_M1_M9_misfolding_acc; KLMA_70199_OG_M1_M9_misfolding_acc; KLMA_70202_M9_misfolding_acc; KLMA_70214_misfolding_acc; KLMA_70216_OG_M1_misfolding_acc; KLMA_70218_GPI_G6_misfolding_acc; KLMA_70223_M9_misfolding_acc; KLMA_70251_OG_M1_misfolding_acc; KLMA_70262_M9_misfolding_acc; KLMA_70289_M9_misfolding_acc; KLMA_70295_M9_misfolding_acc; KLMA_70301_misfolding_acc; KLMA_70313_OG_M1_M9_misfolding_acc; KLMA_70354_misfolding_acc; KLMA_70377_M9_misfolding_acc; KLMA_70381_misfolding_acc; KLMA_70382_misfolding_acc; KLMA_70383_misfolding_acc; KLMA_70384_misfolding_acc; KLMA_70427_M9_misfolding_acc; KLMA_70436_misfolding_acc; KLMA_70455_misfolding_acc; KLMA_70456_M9_misfolding_acc; KLMA_70459_misfolding_acc; KLMA_70462_misfolding_acc; KLMA_80005_M9_misfolding_acc; KLMA_80006_misfolding_acc; KLMA_80007_misfolding_acc; KLMA_80015_M9_misfolding_acc; KLMA_80021_misfolding_acc; KLMA_80037_OG_M1_M9_misfolding_acc; KLMA_80045_misfolding_acc; KLMA_80049_M9_misfolding_acc; KLMA_80054_misfolding_acc; KLMA_80062_M9_misfolding_acc; KLMA_80063_OG_M1_misfolding_acc; KLMA_80064_M9_misfolding_acc; KLMA_80068_misfolding_acc; KLMA_80071_OG_M1_M9_misfolding_acc; KLMA_80074_M9_misfolding_acc; KLMA_80101_misfolding_acc; KLMA_80106_M9_misfolding_acc; KLMA_80122_GPI_G6_OG_M1_M9_misfolding_acc; KLMA_80123_M9_misfolding_acc; KLMA_80151_M9_misfolding_acc; KLMA_80174_misfolding_acc; KLMA_80179_misfolding_acc; KLMA_80185_misfolding_acc; KLMA_80197_M9_misfolding_acc; KLMA_80204_misfolding_acc; KLMA_80208_misfolding_acc; KLMA_80225_OG_M1_misfolding_acc; KLMA_80229_M9_misfolding_acc; KLMA_80235_GPI_G6_misfolding_acc; KLMA_80238_misfolding_acc; KLMA_80273_misfolding_acc; KLMA_80276_M9_misfolding_acc; KLMA_80292_M9_misfolding_acc; KLMA_80322_OG_M1_misfolding_acc; KLMA_80337_GPI_G6_misfolding_acc; KLMA_80379_M9_misfolding_acc; KLMA_80389_misfolding_acc; KLMA_80411_misfolding_acc; KLMA_80415_M9_misfolding_acc; KLMA_80416_misfolding_acc; KLMA_80427_misfolding_acc; KLMA_90002_OG_M1_misfolding_acc; KLMA_90003_OG_M1_M9_misfolding_acc; KLMA_90009_misfolding_acc; KLMA_90010_OG_M1_M9_misfolding_acc; KLMA_90011_OG_M1_M9_misfolding_acc; KLMA_90012_OG_M1_misfolding_acc; sec_BIP_NEFS_complex; sec_PDI1_ERV2_Ero1p_complex; sec_Rot2p_complex; sec_Kar2p_complex; sec_Pdi1p_complex; sec_Mnl1p_Pdi1p_complex; sec_pdi1p_ero1p_complex; sec_acc_Kar2p_complex; KLMA_10049_DSB_M9_misfolding_acc; KLMA_10094_misfolding_acc; KLMA_10371_misfolding_acc; KLMA_10441_misfolding_acc; KLMA_10448_misfolding_acc; KLMA_10478_M9_misfolding_acc; KLMA_10548_OG_M1_M9_misfolding_acc; KLMA_10618_misfolding_acc; KLMA_10751_misfolding_acc; KLMA_10779_misfolding_acc; KLMA_10793_misfolding_acc; KLMA_20068_OG_M1_M9_misfolding_acc; KLMA_20353_M9_misfolding_acc; KLMA_20382_M9_misfolding_acc; KLMA_20497_M9_misfolding_acc; KLMA_20518_M9_misfolding_acc; KLMA_20562_misfolding_acc.

Boundary reactions, endoplasmic reticulum, leaves the system: KLMA_20667_DSB_M9_misfolding_acc; KLMA_30141_misfolding_acc; KLMA_30248_misfolding_acc; KLMA_30417_misfolding_acc; KLMA_30483_misfolding_acc; KLMA_30502_OG_M1_M9_misfolding_acc; KLMA_30512_M9_misfolding_acc; KLMA_40137_M9_misfolding_acc; KLMA_40289_misfolding_acc; KLMA_40448_misfolding_acc; KLMA_40481_OG_M1_M9_misfolding_acc; KLMA_40599_M9_misfolding_acc; KLMA_40601_misfolding_acc; KLMA_40604_misfolding_acc; KLMA_50145_M9_misfolding_acc; KLMA_50394_GPI_G6_M9_misfolding_acc; KLMA_50417_misfolding_acc; KLMA_50522_M9_misfolding_acc; KLMA_60108_M9_misfolding_acc; KLMA_60158_misfolding_acc; KLMA_60191_M9_misfolding_acc; KLMA_60272_OG_M1_M9_misfolding_acc; KLMA_60296_M9_misfolding_acc; KLMA_60372_misfolding_acc; KLMA_60380_misfolding_acc; KLMA_60505_misfolding_acc; KLMA_70031_misfolding_acc; KLMA_70049_M9_misfolding_acc; KLMA_70091_misfolding_acc; KLMA_70106_misfolding_acc; KLMA_70117_DSB_misfolding_acc; KLMA_70241_OG_M1_misfolding_acc; KLMA_70250_misfolding_acc; KLMA_70279_misfolding_acc; KLMA_70367_DSB_OG_M1_M9_misfolding_acc; KLMA_70378_OG_M1_misfolding_acc; KLMA_80067_misfolding_acc; KLMA_80182_misfolding_acc; KLMA_80362_GPI_G6_misfolding_acc; KLMA_10063_M9_misfolding_acc; KLMA_10595_misfolding_acc; KLMA_30116_GPI_G6_M9_misfolding_acc; KLMA_40522_OG_M1_M9_misfolding_acc; KLMA_50194_M9_misfolding_acc; KLMA_70068_misfolding_acc; dummyER_DSB_GPI_G6_OG_M1_M9_misfolding_acc; hLF_DSB_M9_misfolding_acc.